Reactions with no subsystem in Listeria monocytogenes
Subsystem of Listeria_monocytogenes_FSL_R2_561 (opencobra/cobratoolbox), a genome-scale metabolic model of Listeria monocytogenes. It holds 1 reaction.

1. biomass205
   37.16 H2O + 0.0079397 NADP+ + 0.0079397 acyl carrier protein + 0.0079397 CoA + 0.0079397 Thiamine diphosphate + 0.0079397 S-Adenosyl-L-methionine + 41.2914 ATP + 0.0079397 NAD+ + 0.042403 GTP + 0.26101 L-glutamate(1-) + 0.26101 L-glutamine + 0.013437 dTTP + 0.026124 CTP + 0.013437 dATP + 0.013437 dCTP + 0.013437 dGTP + 0.0079397 Adenosylcobalamin + 0.14833 L-aspartate(1-) + 0.0079397 Putrescine + 0.0079397 10-Formyltetrahydrofolate + 0.0079397 5,6,7,8-Tetrahydrofolate + 0.26756 L-alanine + 0.40933 Glycine + 0.081948 L-histidine + 0.34746 L-leucine + 0.18684 L-threonine + 0.0079397 2-Demethylmenaquinone 8 + 0.0079397 Menaquinone 8 + 0.056954 L-cysteine + 0.1934 L-argininium(1+) + 0.14833 L-asparagine + 0.0079397 calcium(2+) + 0.0079397 potassium + 0.0085871 Phosphatidylglycerol (dioctadecanoyl, n-C18:0) + 0.0085871 cardiolipin (tetraoctadecanoyl, n-C18:0) + 0.0085871 Phosphatidylglycerol (14-methyl-hexadecanoyl, anteiso-C17) + 0.0085871 cardiolipin (14-methyl-hexadecanoyl, anteiso-C17) + 0.0085871 Phosphatidylglycerol (15-methyl-hexadecanoyl, iso-C17) + 0.0085871 cardiolipin (15-methyl-hexadecanoyl, iso-C17) + 0.0079397 Co2+ + 0.028225 UTP + 0.0079397 Ubiquinone-8 + 0.0079397 Cu2+ + 0.0079397 FAD + 0.3237 L-lysinium(1+) + 0.0079397 Fe2+ + 0.0079397 Protoheme + 0.0079397 Fe3+ + 0.21675 L-serine + 0.1135 L-methionine + 0.0079397 Reduced glutathione + 0.17619 L-phenylalanine + 0.16103 L-proline + 0.11104 L-tyrosine + 0.27043 L-isoleucine + 0.0018061 Undecaprenyl diphosphate + 0.0079397 5-Methyltetrahydrofolate + 0.0079397 magnesium + 0.0079397 Mn2+ + 0.0018061 Peptidoglycan polymer (n subunits) + 0.0079397 Pyridoxal 5'-phosphate + 0.0085871 phosphatidylethanolamine (dioctadecanoyl, n-C18:0) + 0.0085871 Phosphatidylethanolamine (14-methyl-hexadecanoyl, anteiso-C17) + 0.0085871 Phosphatidylethanolamine (15-methyl-hexadecanoyl, iso-C17) + 0.0079397 Riboflavin + 0.0079397 Siroheme + 0.0079397 sulfate + 0.0079397 Spermidine + 0.0018061 Stearoyllipoteichoic acid (n=24), linked, unsubstituted + 0.0018061 Anteisoheptadecanoyllipoteichoic acid (n=24), linked, unsubstituted + 0.0018061 Isoheptadecanoyllipoteichoic acid (n=24), linked, unsubstituted + 0.0018061 Stearoyllipoteichoic acid (n=24), linked, glucose substituted + 0.0018061 Anteisoheptadecanoyllipoteichoic acid (n=24), linked, glucose substituted + 0.0018061 Isoheptadecanoyllipoteichoic acid (n=24), linked, glucose substituted + 0.0018061 Stearoyllipoteichoic acid (n=24), linked, D-alanine substituted + 0.0018061 Anteisoheptadecanoyllipoteichoic acid (n=24), linked, D-alanine substituted + 0.0018061 Isoheptadecanoyllipoteichoic acid (n=24), linked, D-alanine substituted + 0.0018061 minor teichoic acid (acetylgalactosamine glucose phosphate, n=30) + 0.0018061 Stearoyllipoteichoic acid (n=24), linked, N-acetyl-D-glucosamine + 0.0018061 Anteisoheptadecanoyllipoteichoic acid (n=24), linked, N-acetyl-D-glucosamine + 0.0018061 Isoheptadecanoyllipoteichoic acid (n=24), linked, N-acetyl-D-glucosamine + 0.0018061 glycerol teichoic acid (n=45), linked, D-ala substituted + 0.0018061 glycerol teichoic acid (n=45), linked, glucose substituted + 0.0018061 glycerol teichoic acid (n=45), linked, unsubstituted + 0.054496 L-tryptophan + 0.30772 L-valine + 0.0079397 Zinc + DNA replication + Protein biosynthesis + 0.0079397 Chloride + RNA transcription => 41.257 H+ + 41.2491 phosphate + 0.18489 Diphosphate + 41.257 ADP + 0.0079397 apoprotein + 0.0079397 Cobinamide + Produced biomass + 0.0079397 5,6-Dimethylbenzimidazole + 0.0072242 Peptidoglycan polymer (n-1 subunits)  (cytosol)